GCA_000156175.1 (dienerlab/2026_strain_course): butanol and isobutanol biosynthesis (engineered)
Organism: an organism or community that the file does not name
20 reactions and 3 genes.

1. Ethanol:NAD+ oxidoreductase (rxn00543_c0), EC 1.1.1.1
   NAD + Ethanol <=> H+ + NADH + Acetaldehyde  (cytosol)
   Genes: GG692710_1_471

2. Glycerol:NAD+ oxidoreductase (rxn00763_c0), EC 1.1.1.1
   NAD + Glycerol <=> H+ + NADH + D-Glyceraldehyde  (cytosol)
   Genes: GG692710_1_471

3. Retinol:NAD+ oxidoreductase (rxn01530_c0), EC 1.1.1.1
   NAD + Retinol <=> H+ + NADH + Retinal  (cytosol)
   Genes: GG692710_1_471

4. (R)-Mevalonate:NAD+ oxidoreductase (rxn01608_c0), EC 1.1.1.1
   NADH + Mevaldate => NAD + Mevalonic acid  (cytosol)
   Genes: GG692710_1_471

5. Propane-1,3-diol:NAD+ 1-oxidoreductase (rxn01710_c0), EC 1.1.1.1
   H+ + NADH + Propanal <=> NAD + Optal  (cytosol)
   Genes: GG692710_1_471

6. Phenylethylalcohol:NAD+ oxidoreductase (rxn01902_c0), EC 1.1.1.1
   NAD + 2-phenylethanol <=> H+ + NADH + alpha-Tolualdehyde  (cytosol)
   Genes: GG692710_1_471

7. rxn02527 (rxn02527_c0), EC 1.1.1.-
   H+ + NADH + Butanal <=> NAD + n-Butanol  (cytosol)
   Genes: GG692710_1_471 or GG692710_1_590 or GG692710_1_822

8. 4-Hydroxyphenylethanol:NAD+ oxidoreductase (rxn02996_c0), EC 1.1.1.1
   NAD + Tyrosol <=> H+ + NADH + 4-Hydroxyphenylacetaldehyde  (cytosol)
   Genes: GG692710_1_471

9. rxn03282 (rxn03282_c0), EC 1.1.1.1
   NAD + 5beta-Cholestane-3alpha,7alpha,26-triol <=> H+ + NADH + 3alpha,7alpha-Dihydroxy-5beta-cholestan-26-al  (cytosol)
   Genes: GG692710_1_471

10. 3,4-Dihydroxyphenylethyleneglycol:NAD+ oxidoreductase (rxn03333_c0), EC 1.1.1.1
   NAD + 3,4-Dihydroxyphenylethyleneglycol <=> H+ + NADH + 3,4-Dihydroxymandelaldehyde  (cytosol)
   Genes: GG692710_1_471

11. 3-Methylbutanol:NAD(P) oxidoreductase (rxn03955_c0), EC 1.1.1.1
   NAD + Isoamyl alcohol <=> H+ + NADH + 3-Methylbutanal  (cytosol)
   Genes: GG692710_1_471

12. 1-hydroxymethylnaphthalene:NAD+ oxidoreductase (rxn04726_c0), EC 1.1.1.1
   NAD + 1-Naphthalenemethanol <=> H+ + NADH + 1-Naphthaldehyde  (cytosol)
   Genes: GG692710_1_471

13. (2-naphthyl)methanol:NAD+ oxidoreductase (rxn04736_c0), EC 1.1.1.1
   NAD + (2-Naphthyl)methanol <=> H+ + NADH + 2-Naphthaldehyde  (cytosol)
   Genes: GG692710_1_471

14. Trichloroethanol:NAD+ oxidoreductase (rxn04908_c0), EC 1.1.1.1
   H+ + NADH + Chloral hydrate => H2O + NAD + Trichloroethanol  (cytosol)
   Genes: GG692710_1_471

15. alcophosphamide:NAD+ oxidoreductase (rxn11809_c0), EC 1.1.1.1
   H+ + NADH + Aldophosphamide <=> NAD + Alcophosphamide  (cytosol)
   Genes: GG692710_1_471

16. 2-phenyl-1,3-propanediol monocarbamate:NAD+ oxidoreductase (rxn11834_c0), EC 1.1.1.1
   NAD + 2-Phenyl-1,3-propanediol monocarbamate <=> H+ + NADH + 3-Carbamoyl-2-phenylpropionaldehyde  (cytosol)
   Genes: GG692710_1_471

17. 4-hydroxy-5-phenyltetrahydro-1,3-oxazin-2-one:NAD+ oxidoreductase (rxn11838_c0), EC 1.1.1.1
   NAD + 4-Hydroxy-5-phenyltetrahydro-1,3-oxazin-2-one <=> H+ + NADH + 5-Phenyl-1,3-oxazinane-2,4-dione  (cytosol)
   Genes: GG692710_1_471

18. aldehyde dehydrogenase (isobutyl alcohol, NAD) (rxn13224_c0), EC 1.1.1.1
   H+ + NADH + 2-methylpropanal => NAD + Isobutyl alcohol  (cytosol)
   Genes: GG692710_1_471

19. trans-3-Chloro-2-propene-1-ol:NAD+ oxidoreductase (rxn14054_c0), EC 1.1.1.1
   NAD + trans-3-Chloro-2-propene-1-ol <=> H+ + NADH + 3-Chloroallyl aldehyde  (cytosol)
   Genes: GG692710_1_471

20. cis-3-Chloro-2-propene-1-ol:NAD+ oxidoreductase (rxn14089_c0), EC 1.1.1.1
   NAD + cis-3-Chloro-2-propene-1-ol <=> H+ + NADH + cis-3-Chloroallyl aldehyde  (cytosol)
   Genes: GG692710_1_471

Genes: GG692710_1_471, GG692710_1_590, GG692710_1_822